Glycine, serine, alanine, and threonine metabolism in Escherichia coli UTI89 UPEC
Subsystem of AGORA2 Escherichia coli UTI89 UPEC, a genome-scale metabolic model of Escherichia coli UTI89 UPEC, version 2.01. It holds 23 reactions and 29 genes.

1. aspartate kinase, irreversible (ASPKi)
   L-aspartate + ATP -> 4-Phospho-L-aspartate + ADP  (cytosol)
   Genes: 364106.8.132.peg or 364106.8.4414.peg or 364106.8.4471.peg

2. aspartate-semialdehyde dehydrogenase (ASAD), EC 1.2.1.11
   L-Aspartate 4-semialdehyde + Nicotinamide adenine dinucleotide phosphate + hydrogenphosphate <-> 4-Phospho-L-aspartate + proton + Nicotinamide adenine dinucleotide phosphate - reduced  (cytosol)
   Genes: 364106.8.3861_2.peg

3. Choline sulfate sulfohydrolase (CHOLSH), EC 3.1.6.6
   Choline sulfate + Water -> Choline + proton + sulfate  (cytosol)
   Genes: 364106.8.peg.4138 and 364106.8.peg.4139

4. choline dehydrogenase (CHOLD), EC 1.1.1.-, 1.1.1.1
   Choline + Nicotinamide adenine dinucleotide -> betaine aldehyde + proton + Nicotinamide adenine dinucleotide - reduced  (cytosol)
   Genes: 364106.8.peg.448

5. betaine-aldehyde dehydrogenase (BETALDHx), EC 1.2.1.8
   betaine aldehyde + Water + Nicotinamide adenine dinucleotide -> glycine betaine + 2 proton + Nicotinamide adenine dinucleotide - reduced  (cytosol)
   Genes: 364106.8.peg.449

6. betaine-aldehyde dehydrogenase (BETALDHy), EC 1.2.1.8
   betaine aldehyde + Water + Nicotinamide adenine dinucleotide phosphate -> glycine betaine + 2 proton + Nicotinamide adenine dinucleotide phosphate - reduced  (cytosol)
   Genes: 364106.8.peg.449

7. homoserine dehydrogenase (NADH) (HSDx), EC 1.1.1.3
   L-homoserine + Nicotinamide adenine dinucleotide <-> L-Aspartate 4-semialdehyde + proton + Nicotinamide adenine dinucleotide - reduced  (cytosol)
   Genes: 364106.8.132_1.peg or 364106.8.4414_1.peg

8. homoserine dehydrogenase (NADPH) (HSDy), EC 1.1.1.3
   L-homoserine + Nicotinamide adenine dinucleotide phosphate <-> L-Aspartate 4-semialdehyde + proton + Nicotinamide adenine dinucleotide phosphate - reduced  (cytosol)
   Genes: 364106.8.132.peg or 364106.8.4414.peg

9. homoserine kinase (HSK), EC 2.7.1.39
   ATP + L-homoserine -> ADP + proton + O-phosphonato-L-homoserine(2-)  (cytosol)
   Genes: 364106.8.133_6.peg

10. Threonine Synthase (THRS), EC 4.2.3.1
   Water + O-phosphonato-L-homoserine(2-) -> hydrogenphosphate + L-threonine  (cytosol)
   Genes: 364106.8.134.peg

11. Threonine aldolase (THRAi)
   L-threonine -> Acetaldehyde + Glycine  (cytosol)
   Genes: 364106.8.959.peg

12. glycine-cleavage complex (GCCa), EC 1.4.4.2
   Glycine + proton + Lipoylprotein -> S-Aminomethyldihydrolipoylprotein + Carbon dioxide  (cytosol)
   Genes: 364106.8.peg.3261

13. glycine cleavage complex (GCCb), EC 2.1.2.10
   S-Aminomethyldihydrolipoylprotein + 5,6,7,8-Tetrahydrofolate -> Dihydrolipolprotein + 5,10-Methylenetetrahydrofolate + Ammonium  (cytosol)
   Genes: 364106.8.peg.3262 and 364106.8.peg.3263

14. glycine-cleavage complex (GCCc), EC 1.8.1.4
   Dihydrolipolprotein + Nicotinamide adenine dinucleotide -> proton + Lipoylprotein + Nicotinamide adenine dinucleotide - reduced  (cytosol)
   Genes: 364106.8.peg.257 or (364106.8.peg.3261 and 364106.8.peg.3262)

15. Glycine Hydroxymethyltransferase, Reversible (GHMT2r), EC 2.1.2.1
   L-serine + 5,6,7,8-Tetrahydrofolate <-> Glycine + Water + 5,10-Methylenetetrahydrofolate  (cytosol)
   Genes: 364106.8.2871.peg

16. glycine C-acetyltransferase (GLYAT), EC 2.3.1.29
   Acetyl-CoA + Glycine <-> L-2-amino-3-oxobutanoic acid + Coenzyme A  (cytosol)
   Genes: 364106.8.3370_5.peg or 364106.8.4071_4.peg

17. L-2-amino-3-oxobutanoate decarboxylation (spontaneous) (AOBUTDs), EC 1.1.1.381
   L-2-amino-3-oxobutanoic acid + proton -> ammonioacetone + Carbon dioxide  (cytosol)

18. L-threonine dehydrogenase (THRD), EC 1.1.1.103
   Nicotinamide adenine dinucleotide + L-threonine -> L-2-amino-3-oxobutanoic acid + proton + Nicotinamide adenine dinucleotide - reduced  (cytosol)
   Genes: 364106.8.4070.peg

19. L-Threonine Deaminase (THRD_L), EC 4.3.1.19
   L-threonine -> 2-Oxobutanoate + Ammonium  (cytosol)
   Genes: 364106.8.3517_2.peg or 364106.8.4225_3.peg

20. 3-Phospho-D-glycerateNAD+ 2-oxidoreductase (PGCDr), EC 1.1.1.95
   3-Phospho-D-glycerate + Nicotinamide adenine dinucleotide <-> 3-phosphonatooxypyruvate(3-) + proton + Nicotinamide adenine dinucleotide - reduced  (cytosol)
   Genes: 364106.8.3188.peg or 364106.8.3892.peg

21. Phosphoserine Transaminase (PSERT), EC 2.6.1.52
   3-phosphonatooxypyruvate(3-) + L-glutamate -> 2-Oxoglutarate + O-Phospho-L-serine  (cytosol)
   Genes: 364106.8.1054_2.peg

22. Phosphoserine Phosphatase (L-Serine) (PSP_L), EC 3.1.3.3
   Water + O-Phospho-L-serine -> hydrogenphosphate + L-serine  (cytosol)
   Genes: 364106.8.5024_4.peg

23. d_Serine deaminase (SERD_D), EC 4.3.1.18
   D-serine -> Ammonium + Pyruvate  (cytosol)
   Genes: 364106.8.peg.2711 or 364106.8.peg.4822

Genes: 364106.8.3861_2.peg, 364106.8.132.peg, 364106.8.4414.peg, 364106.8.4471.peg, 364106.8.peg.449, 364106.8.peg.448, 364106.8.peg.4138, 364106.8.peg.4139, 364106.8.peg.3261, 364106.8.peg.3262, 364106.8.peg.3263, 364106.8.peg.257, 364106.8.2871.peg, 364106.8.3370_5.peg, 364106.8.4071_4.peg, 364106.8.132_1.peg, 364106.8.4414_1.peg, 364106.8.133_6.peg, 364106.8.3188.peg, 364106.8.3892.peg, 364106.8.1054_2.peg, 364106.8.5024_4.peg, 364106.8.peg.2711, 364106.8.peg.4822, 364106.8.959.peg, 364106.8.4070.peg, 364106.8.3517_2.peg, 364106.8.4225_3.peg, 364106.8.134.peg